Alcanivorax-pacificus (paromita98/RECONSTRUCTION-OF-GENOME-SCALE-METABOLIC-MODEL): D-arabinose degradation V
Organism: Isoalcanivorax pacificus
26 reactions and 1 gene.

reaction | equation | compartment | EC | gene rule | PMID
rxn00763_c0: Glycerol:NAD+ oxidoreductase | NAD + Glycerol <=> H+ + NADH + D-Glyceraldehyde | cytosol | 1.1.1.1 | - | -
rxn00765_c0: Glycerol:NADP+ oxidoreductase | NADP + Glycerol <=> H+ + NADPH + D-Glyceraldehyde | cytosol | 1.1.1.2 | NZ_CP004387_1_2061298_2062341 | -
rxn01043_c0: Xylitol:NADP+ oxidoreductase | NADP + Xylitol <=> H+ + NADPH + Xylose | cytosol | 1.1.1.21, 1.1.1.139 | - | -
rxn01290_c0: L-Arabitol:NAD+ 1-oxidoreductase | NAD + L-Lyxitol <=> H+ + NADH + L-Arabinose | cytosol | 1.1.1.21, 1.1.1.139 | - | -
rxn01291_c0: L-Arabitol:NADP+ 1-oxidoreductase | NADP + L-Lyxitol <=> H+ + NADPH + L-Arabinose | cytosol | 1.1.1.21, 1.1.1.139 | - | -
rxn01310_c0: D-Glucitol:NADP+ 1-oxidoreductase | NADP + Sorbitol <=> H+ + NADPH + D-Glucose | cytosol | 1.1.1.21, 1.1.1.139 | - | -
rxn01879_c0: Propane-1,2-diol:NAD+ 1-oxidoreductase | NADP + 1,2-Propanediol <=> H+ + NADPH + Lactaldehyde | cytosol | 1.1.1.55 | NZ_CP004387_1_2061298_2062341 | -
rxn01835_c0: Lactaldehyde:NAD+ 1-oxidoreductase | NAD + Lactaldehyde <=> H+ + NADH + 2-Oxopropanal | cytosol | 1.1.1.21, 1.1.1.139 | - | -
rxn01831_c0: (R)-Lactaldehyde:NAD+ oxidoreductase | NAD + D-Lactaldehyde <=> H+ + NADH + 2-Oxopropanal | cytosol | 1.1.1.78 | - | -
rxn15341_c0: Lactaldehyde:NAD+ 1-oxidoreductase | NAD + L-Lactaldehyde <=> H+ + NADH + 2-Oxopropanal | cytosol | 1.1.1.21, 1.1.1.139 | - | -
rxn06252_c0: Alditol:NAD+ 1-oxidoreductase | NAD + Alditol <=> H+ + NADH + Aldose | cytosol | 1.1.1.21, 1.1.1.139 | - | -
rxn06253_c0: Alditol:NADP+ 1-oxidoreductase | NADP + Alditol <=> H+ + NADPH + Aldose | cytosol | 1.1.1.21, 1.1.1.139 | - | -
rxn11551_c0: galactitol:NAD+ 1-oxidoreductase | H+ + NADH + Galactose <=> NAD + Dulcose | cytosol | 1.1.1.21, 1.1.1.139 | - | -
rxn11552_c0: galactitol:NADP+ 1-oxidoreductase | H+ + NADPH + Galactose <=> NADP + Dulcose | cytosol | 1.1.1.21, 1.1.1.139 | - | -
rxn15122_c0: galactitol:NAD+ 1-oxidoreductase | H+ + NADH + beta D-Galactose <=> NAD + Dulcose | cytosol | 1.1.1.21, 1.1.1.139 | - | -
rxn15123_c0: galactitol:NAD+ 1-oxidoreductase | H+ + NADH + alpha-D-Galactose <=> NAD + Dulcose | cytosol | 1.1.1.21, 1.1.1.139 | - | -
rxn15126_c0: galactitol:NADP+ 1-oxidoreductase | H+ + NADPH + beta D-Galactose <=> NADP + Dulcose | cytosol | 1.1.1.21, 1.1.1.139 | - | -
rxn15127_c0: galactitol:NADP+ 1-oxidoreductase | H+ + NADPH + alpha-D-Galactose <=> NADP + Dulcose | cytosol | 1.1.1.21, 1.1.1.139 | - | -
rxn15189_c0: xylitol:NADP+ oxidoreductase | NADP + Xylitol <=> H+ + NADPH + alpha-D-Xylose | cytosol | 1.1.1.21, 1.1.1.139 | - | -
rxn15190_c0: xylitol:NADP+ oxidoreductase | NADP + Xylitol <=> H+ + NADPH + beta-D-Xylose | cytosol | 1.1.1.21, 1.1.1.139 | - | -
rxn15238_c0: L-Arabitol:NAD+ 1-oxidoreductase | NAD + L-Lyxitol <=> H+ + NADH + beta-L-Arabinose | cytosol | 1.1.1.21, 1.1.1.139 | - | -
rxn15240_c0: L-Arabitol:NADP+ 1-oxidoreductase | NADP + L-Lyxitol <=> H+ + NADPH + beta-L-Arabinose | cytosol | 1.1.1.21, 1.1.1.139 | - | -
rxn15239_c0: L-Arabitol:NAD+ 1-oxidoreductase | NAD + L-Lyxitol <=> H+ + NADH + alpha-L-Arabinose | cytosol | 1.1.1.21, 1.1.1.139 | - | -
rxn15241_c0: L-Arabitol:NADP+ 1-oxidoreductase | NADP + L-Lyxitol <=> H+ + NADPH + alpha-L-Arabinose | cytosol | 1.1.1.21, 1.1.1.139 | - | -
rxn15345_c0: Propane-1,2-diol:NAD+ 1-oxidoreductase | NADP + (2S)-propane-1,2-diol <=> H+ + NADPH + L-Lactaldehyde | cytosol | 1.1.1.55 | NZ_CP004387_1_2061298_2062341 | -
rxn15346_c0: Propane-1,2-diol:NAD+ 1-oxidoreductase | NADP + (R)-1,2-Propanediol <=> H+ + NADPH + D-Lactaldehyde | cytosol | 1.1.1.21, 1.1.1.139 | - | -